One subsystem of BiGGr 562_50520, a genome-scale metabolic model of Escherichia coli (genome 562.50520): 6 reactions and 9 genes.
The model file names no subsystems; reactions are grouped by the subsystem or pathway that their identifiers have in BiGG, VMH, KEGG or MetaCyc, so a group may be only a fragment of its pathway.

reaction | equation | compartment | EC | gene rule | PMID
glutaminase | L-glutamine + H2O → L-glutamate(1-) + ammonium | periplasm | 1.4.1.13, 1.4.7.1, 3.5.1.2 | IGLLOCOK_02588 | -
glutaminase | L-glutamine + H2O → L-glutamate(1-) + ammonium | cytosol | - | IGLLOCOK_04652 or IGLLOCOK_01062 | -
Glutamate Decarboxylase | L-glutamate(1-) + hydron → gamma-aminobutyric acid + CO2 | cytosol | 4.1.1.15 | IGLLOCOK_03198 or IGLLOCOK_01021 | -
glutamate dehydrogenase (NADP) | L-glutamate(1-) + H2O + NADP(3-) ⇌ 2-oxoglutarate(2-) + hydron + NADPH(4-) + ammonium | cytosol | - | IGLLOCOK_01337 or (IGLLOCOK_02899 and IGLLOCOK_02898) | -
glutamate synthase (NADPH) | 2-oxoglutarate(2-) + L-glutamine + hydron + NADPH(4-) → 2 L-glutamate(1-) + NADP(3-) | cytosol | 1.4.1.13 | IGLLOCOK_02899 and IGLLOCOK_02898 | -
glutamine synthetase | ATP(4-) + L-glutamate(1-) + ammonium → ADP(3-) + L-glutamine + hydron + phosphate | cytosol | 6.3.1.2 | IGLLOCOK_03575 | -

Genes: IGLLOCOK_04652, IGLLOCOK_01062, IGLLOCOK_03198, IGLLOCOK_01021, IGLLOCOK_02588, IGLLOCOK_01337, IGLLOCOK_02899, IGLLOCOK_02898, IGLLOCOK_03575

Subsystem: Glutamate Metabolism